De Novo Triacylglycerol Biosynthesis TG(21:0/i-22:0/20:0) (SMP0035962, PW036864)

Organism: Homo sapiens
Category: Metabolic

Summary
A triglyceride (TG, triacylglycerol, TAG, or triacylglyceride) is an ester derived from glycerol and three fatty acids. Triglycerides are the main constituents of body fat in humans and other animals, as well as vegetable fat. They are also present in the blood to enable the bidirectional transference of adipose fat and blood glucose from the liver, and are a major component of human skin oils. (Wikipedia) De novo biosynthesis of triglycerides is also known as the phosphatidic acid pathway, and it is mainly associated with the liver and adipose tissue. All membrane-localized enzymes are coloured dark green in the image. First, dihydroxyacetone phosphate (or glycerone phosphate) from glycolysis is used by the cytosolic enzyme glycerol-3-phosphate dehydrogenase [NAD(+)] to synthesize sn-glycerol 3-phosphate. Second, the mitochondrial outer membrane enzyme glycerol-3-phosphate acyltransferase esterifies an acyl-group to the sn-1 position of sn-glycerol 3-phosphate to form 1-acyl-sn-glycerol 3-phosphate (lysophosphatidic acid or LPA). The next three steps are localized to the endoplasmic reticulum membrane. The enzyme 1-acyl-sn-glycerol-3-phosphate acyltransferase converts LPA into phosphatidic acid (1,2-diacyl-sn-glycerol 3-phosphate) by esterifying an acyl-group to the sn-2 position of the glycerol backbone. Next, magnesium-dependent phosphatidate phosphatase catalyzes the conversion of phosphatidic acid into diacylglycerol. Last, the enzyme diacylglycerol O-acyltransferase synthesizes triacylglycerol from diacylglycerol and a fatty acyl-CoA.

Reactions
1. NADH + Dihydroxyacetone phosphate + Hydrogen Ion => NAD + Glycerol 3-phosphate; enzyme: Glycerol-3-phosphate dehydrogenase [NAD(+)], cytoplasmic (GPD1)
2. Heneicosanoyl-CoA + Glycerol 3-phosphate => Coenzyme A + LPA(21:0/0:0); enzyme: Glycerol-3-phosphate acyltransferase 1, mitochondrial (GPAM)
3. LPA(21:0/0:0) + Isodocosanoyl-CoA => Coenzyme A + PA(21:0/i-22:0); enzyme: 1-acyl-sn-glycerol-3-phosphate acyltransferase alpha (AGPAT1)
4. Water + PA(21:0/i-22:0) => DG(21:0/i-22:0/0:0) + Phosphate; enzyme: Phosphatidate phosphatase LPIN1 (LPIN1)
5. Eicosanoyl-CoA + DG(21:0/i-22:0/0:0) => Coenzyme A + TG(21:0/i-22:0/20:0); enzyme: Diacylglycerol O-acyltransferase 1 (DGAT1)

Linked pathways
Glycolysis via Dihydroxyacetone phosphate

Proteins
Glycerol-3-phosphate acyltransferase 1, mitochondrial (GPAM, Q9HCL2); Glycerol-3-phosphate dehydrogenase [NAD(+)], cytoplasmic (GPD1, P21695); 1-acyl-sn-glycerol-3-phosphate acyltransferase alpha (AGPAT1, Q99943); Diacylglycerol O-acyltransferase 1 (DGAT1, O75907); Phosphatidate phosphatase LPIN1 (LPIN1, Q14693)

Metabolites
Coenzyme A; DG(21:0/i-22:0/0:0); Dihydroxyacetone phosphate; Eicosanoyl-CoA; Glycerol 3-phosphate; Heneicosanoyl-CoA; Hydrogen Ion; Isodocosanoyl-CoA; LPA(21:0/0:0); NAD; NADH; PA(21:0/i-22:0); Phosphate; TG(21:0/i-22:0/20:0); Water

References
PMID 18238778, PMID 21873652, PMID 16214399, PMID 8944226, PMID 24549054, PMID 7772607, PMID 14702039, PMID 17974005